Aminobenzoate degradation in Escherichia coli EC4436
Subsystem of AGORA2 Escherichia coli EC4436, a genome-scale metabolic model of Escherichia coli EC4436, version 2.01. It holds 4 reactions and 7 genes.

- 4-hydroxybenzoate + H+ <-> CO2 + Phenol in the cytosol. 4 hydroxybenzoate carboxy lyase phenol forming, encoded by ECEC4436_RS01580.
- 4-nitrophenyl phosphate(2-) + H2O -> H+ + phosphate + 4-Hydroxynitrobenzene, p-Nitrophenol in the cytosol. 4-Nitrophenyl phosphate phosphohydrolase (EC 3.1.3.1, 3.1.3.2, 3.1.3.41), encoded by (WP_001301493.1 or ECEC4436_RS23245) or (WP_000114286.1 or WP_000985542.1).
- anthranilate + ATP <-> N-Adenylylanthranilate + Diphosphate in the cytosol. ATP:anthranilate N-adenylyltransferase, encoded by ECEC4436_RS24450.
- Benzamide + H2O -> benzoate + Ammonium in the cytosol. Acylamide aminohydrolase (EC 3.5.1.4), encoded by ECEC4436_RS24040.